Citric Acid Cycle in an organism or community that the file does not name
Subsystem of CP043320 (sDiegoMart/coralme), a genome-scale metabolic model of an organism or community that the file does not name. It holds 6 reactions and 6 genes.
The model file names no subsystems; reactions are grouped by the subsystem or pathway that their identifiers have in BiGG, VMH, KEGG or MetaCyc, so a group may be only a fragment of its pathway.

1. Citrate synthase, EC 2.3.3.1, 2.3.3.16, 2.3.3.3
   H2O + Acetyl-CoA + Oxaloacetate → H+ + Coenzyme A + Citrate  (cytosol)
   Genes: G_PA14_44070
   Rhea 16845, 16846; KEGG R00351; MetaNetX MNXR96920

2. Aconitase (half-reaction A, Citrate hydro-lyase), EC 4.2.1.3, 4.2.1.99
   Citrate ⇌ H2O + Cis-Aconitate  (cytosol)
   Genes: G_PA14_41470
   Rhea 10228, 10229; KEGG R01325; MetaNetX MNXR95386

3. Aconitase (half-reaction B, Isocitrate hydro-lyase), EC 4.2.1.3, 4.2.1.99
   H2O + Cis-Aconitate ⇌ Isocitrate  (cytosol)
   Genes: G_PA14_41470
   Rhea 22144, 22145; KEGG R01900; MetaNetX MNXR95387

4. Isocitrate dehydrogenase (NADP), EC 1.1.1.42
   Nicotinamide adenine dinucleotide phosphate + Isocitrate ⇌ Nicotinamide adenine dinucleotide phosphate - reduced + 2-Oxoglutarate + CO2  (cytosol)
   Genes: G_PA14_30190
   Rhea 19629, 19630; KEGG R00267; MetaNetX MNXR100781

5. Fumarase, EC 4.2.1.2
   H2O + Fumarate ⇌ L-Malate  (cytosol)
   Genes: G_PA14_53220 or G_PA14_56300
   Rhea 12460, 12461; KEGG R01082; MetaNetX MNXR99705

6. Oxoglutarate dehydrogenase (dihydrolipoamide S-succinyltransferase), EC 2.3.1.61
   Coenzyme A + S Succinyldihydrolipoamide → Succinyl-CoA + Dihydrolipoamide  (cytosol)
   Genes: G_PA14_44000
   MetaNetX MNXR95656